Histidine metabolism in Eikenella corrodens ATCC 23834
Subsystem of AGORA 1.03 Eikenella corrodens ATCC 23834, a genome-scale metabolic model of Eikenella corrodens ATCC 23834. It holds 4 reactions and 4 genes.

reaction | equation | compartment | EC | gene rule | PMID
formimidoylglutamase | N-Formimidoyl-L-glutamate + H2O + H+ -> Formamide + L-glutamate(1-) | cytosol | 3.5.3.8 | g.2194.peg.1978 | -
Histidine Decarboxylase | H+ + L-histidine -> CO2 + histamium | cytosol | 4.1.1.22, 4.1.1.28 | g.2194.peg.568 | -
histidinol-phosphatase | H2O + L-Histidinol phosphate -> L-Histidinol + phosphate | cytosol | 3.1.3.15 | 546274.4.peg.321 | -
Imidazole Acetaldeyde Dehydrogenase | H2O + imidazole-4-acetaldehyde + NAD+ -> 2 H+ + imidazol-4-ylacetate + NADH | cytosol | 1.2.1.3 | g.2194.peg.383 | -

Genes: g.2194.peg.1978, g.2194.peg.568, 546274.4.peg.321, g.2194.peg.383